One subsystem of AGORA2 Eisenbergiella nov ERR2221109, a genome-scale metabolic model of Eisenbergiella nov ERR2221109, version 2.01: 14 reactions and 16 genes.

- trans-4-hydroxy-L-proline <-> cis-4-Hydroxy-D-proline in the cytosol. trans-4-Hydroxy-L-proline 2-epimerase (EC 5.1.1.8), encoded by ERR2221109.contigs.RAST.CDS.2090.
- cis-4-Hydroxy-D-proline + O2 -> 1-Pyrroline-4-hydroxy-2-carboxylate + Hydrogen peroxide + H+ in the cytosol. cis-4-Hydroxy-D-proline:oxygen oxidoreductase (deaminating) (EC 1.4.3.3), encoded by ERR2221109.contigs.RAST.CDS.2094.
- 5-Deoxyadenosine + H2O -> 5-deoxyribose + Adenine in the cytosol. 5-deoxyadenosine nuclosidase, no gene assigned.
- N(2)-acetyl-L-ornithine + 2-Oxoglutarate <-> 2-acetamido-5-oxopentanoate + L-glutamate in the cytosol. acetylornithine transaminase (EC 2.6.1.11), encoded by ERR2221109.contigs.RAST.CDS.3984.
- ATP + L-glutamate -> ADP + L-Glutamate 5-phosphate in the cytosol. glutamate 5-kinase (EC 2.7.2.11), encoded by ERR2221109.contigs.RAST.CDS.4352.
- L-Glutamate 5-phosphate + H+ + NADPH <-> L-Glutamate 5-semialdehyde + NADP+ + phosphate in the cytosol. Glutamate-5-semialdehyde dehydrogenase, reversible (EC 1.2.1.41), encoded by ERR2221109.contigs.RAST.CDS.4349.
- N(2)-acetyl-L-ornithine + L-glutamate <-> N-acetyl-L-glutamate(2-) + Ornithine in the cytosol. ornithine transacetylase (EC 2.3.1.35), encoded by ERR2221109.contigs.RAST.CDS.3982.
- N-acetyl-L-glutamate(2-) + ATP -> N-acetyl-L-gamma-glutamyl phosphate(3-) + ADP in the cytosol. acetylglutamate kinase (EC 2.7.2.8), encoded by ERR2221109.contigs.RAST.CDS.3983.
- ATP + CO2 + Ammonium -> ADP + Carbamoyl phosphate + 2 H+ in the cytosol. Carbamate kinase, encoded by ERR2221109.contigs.RAST.CDS.5289.
- 2-Oxoglutarate + erythro-4-hydroxy-L-glutamate(1-) -> 4-hydroxy-2-oxoglutarate(2-) + L-glutamate in the cytosol. L-Erythro-4-Hydroxyglutamate:2-Oxoglutarate Aminotransferase (EC 2.6.1.1), encoded by ERR2221109.contigs.RAST.CDS.2658 or ERR2221109.contigs.RAST.CDS.4985 or ERR2221109.contigs.RAST.CDS.2819 or ERR2221109.contigs.RAST.CDS.1525 or ERR2221109.contigs.RAST.CDS.6501.
- 4-hydroxy-2-oxoglutarate(2-) <-> glyoxylate + Pyruvate in the cytosol. 2-dehydro-3-deoxy-phosphogluconate aldolase (EC 4.1.2.14), encoded by ERR2221109.contigs.RAST.CDS.543 and ERR2221109.contigs.RAST.CDS.543.
- 5-Methylthio-5-deoxy-D-ribose 1-phosphate <-> 5-Methylthio-5-deoxy-D-ribulose 1-phosphate in the cytosol. 5-Methylthioribose-1-Phosphate Isomerase (EC 5.3.1.23), encoded by ERR2221109.contigs.RAST.CDS.3555.
- NADP+ + L-proline <-> 1-Pyrroline-5-carboxylate + 2 H+ + NADPH in the cytosol. L-ProlineNADP+ 5-oxidoreductase (EC 1.5.1.2), encoded by ERR2221109.contigs.RAST.CDS.3784.
- NAD+ + L-proline -> 1-Pyrroline-5-carboxylate + 2 H+ + NADH in the cytosol. L-ProlineNAD+ 5-Oxidoreductase (EC 1.5.1.2, 1.5.99.8), encoded by ERR2221109.contigs.RAST.CDS.3784.

Genes: ERR2221109.contigs.RAST.CDS.2090, ERR2221109.contigs.RAST.CDS.2094, ERR2221109.contigs.RAST.CDS.3983, ERR2221109.contigs.RAST.CDS.3984, ERR2221109.contigs.RAST.CDS.5289, ERR2221109.contigs.RAST.CDS.543, ERR2221109.contigs.RAST.CDS.2658, ERR2221109.contigs.RAST.CDS.4985, ERR2221109.contigs.RAST.CDS.2819, ERR2221109.contigs.RAST.CDS.1525, ERR2221109.contigs.RAST.CDS.6501, ERR2221109.contigs.RAST.CDS.4349, ERR2221109.contigs.RAST.CDS.4352, ERR2221109.contigs.RAST.CDS.3555, ERR2221109.contigs.RAST.CDS.3982, ERR2221109.contigs.RAST.CDS.3784

Subsystem: Arginine and proline metabolism